Primary amine metabolism in Salmonella enterica subsp enterica serovar Enteritidis str 642044 8 1
Subsystem of AGORA2 Salmonella enterica subsp enterica serovar Enteritidis str 642044 8 1, a genome-scale metabolic model of Salmonella enterica subsp enterica serovar Enteritidis str 642044 8 1, version 2.01. It holds 3 reactions and 3 genes.

1. Octopamine hydro-lyase (deaminating) (OPMNHL)
   p-Hydroxyphenylethanolamine <=> (4-hydroxyphenyl)acetaldehyde + Ammonium  (cytosol)
   Genes: SEEE4441_RS26550 or WP_001530644.1

2. NADH:trimethylamine-N-oxide oxidoreductase, irreversible (FTMAORi)
   FAD + H2O + trimethylamine => FADH2 + H+ + Trimethylamine N-oxide  (cytosol)
   Genes: SEEE4441_RS24390

3. NADH:trimethylamine-N-oxide oxidorductase, irreversible (NTMAORi)
   2 H+ + NADH + Trimethylamine N-oxide => H2O + NAD+ + trimethylamine  (cytosol)
   Genes: SEEE4441_RS24390

Genes: SEEE4441_RS24390, SEEE4441_RS26550, WP_001530644.1